AGORA 1.03 Acinetobacter baumannii AB0057: Lysine metabolism
Organism: Acinetobacter baumannii AB0057
12 reactions and 11 genes.

1. 3-aminobutyryl-CoA ammonia-lyase
   L-3-Aminobutyryl-CoA + H+ -> crotonoyl-CoA(4-) + Ammonium  (cytosol)
   Genes: g.1744.peg.977

2. Lysine biosynthesis AAA pathway 2/AcetylCoA to Lysine
   N2-Acetyl-L-aminoadipyl-delta-phosphate + NADPH -> N2-Acetyl-L-aminoadipate semialdehyde + NADP+ + phosphate  (cytosol)
   Genes: g.1744.peg.3065

3. N-acetyl-L,L-diaminopimelate deacetylase, EC 3.5.1.47
   H2O + N6-Acetyl-LL-2,6-diaminoheptanedioate <-> LL-2,6-Diaminoheptanedioate + acetate  (cytosol)
   Genes: g.1744.peg.3605 or g.1744.peg.2038 or g.1744.peg.1945

4. L,L-diaminopimelate aminotransferase
   LL-2,6-Diaminoheptanedioate + 2-Oxoglutarate <-> L-glutamate(1-) + H2O + H+ + 2,3,4,5-Tetrahydrodipicolinate  (cytosol)

5. succinyldiaminopimelate transaminase, EC 2.6.1.17
   2-Oxoglutarate + N-Succinyl-LL-2,6-diaminoheptanedioate <-> L-glutamate(1-) + N-Succinyl-2-L-amino-6-oxoheptanedioate  (cytosol)
   Genes: g.1744.peg.896

6. Dihydrodipicolinate reductase (NADPH), reversible
   2,3-Dihydrodipicolinate + H+ + NADPH <-> NADP+ + 2,3,4,5-Tetrahydrodipicolinate  (cytosol)

7. tetrahydrodipicolinate succinylase, EC 2.3.1.117
   H2O + Succinyl-CoA + 2,3,4,5-Tetrahydrodipicolinate -> CoA + N-Succinyl-2-L-amino-6-oxoheptanedioate  (cytosol)
   Genes: g.1744.peg.2733 or g.1744.peg.2733

8. diaminopimelate epimerase, EC 5.1.1.7
   LL-2,6-Diaminoheptanedioate <-> meso-2,6-Diaminoheptanedioate  (cytosol)
   Genes: g.1744.peg.2251

9. diaminopimelate decarboxylase, EC 4.1.1.20
   meso-2,6-Diaminoheptanedioate + H+ -> CO2 + L-lysinium(1+)  (cytosol)
   Genes: g.1744.peg.2459

10. Lysine 2,3-aminomutase (EC 5.4.3.2)
   L-lysinium(1+) <-> (3S)-3,6-Diaminohexanoate  (cytosol)
   Genes: g.1744.peg.1136

11. L-2-Amino-6-oxopimelate conversion to 2,3,4,5-Tetrahydrodipicolinate (spontaneous)
   L-2-Amino-6-oxopimelate -> H2O + H+ + 2,3,4,5-Tetrahydrodipicolinate  (cytosol)
   Genes: unknown gene

12. succinyl-diaminopimelate desuccinylase, EC 3.5.1.18
   H2O + N-Succinyl-LL-2,6-diaminoheptanedioate -> LL-2,6-Diaminoheptanedioate + Succinate  (cytosol)
   Genes: g.1744.peg.2896